Pathway: Biosynthesis of secondary metabolites - Bifidobacterium thermophilum (part 2 of 2)
KEGG pathway btp01110
Organism: Bifidobacterium thermophilum (Prokaryotes > Bacteria > Actinomycetota > Bifidobacterium)
Genes are placed on KEGG's reference pathway by orthology. The organism may not use every step.

## Further reactions
(S)-4-Hydroxymandelate <=> 4-Hydroxyphenylglyoxylate. (S)-4-Hydroxymandelate + Oxygen <=> 4-Hydroxyphenylglyoxylate + Hydrogen peroxide (R06633, EC 1.1.3.46). Catalysed by 4-hydroxymandelate oxidase: D805_1170.
L-Tyrosine <=> 3-(4-Hydroxyphenyl)pyruvate. L-Tyrosine + 2-Oxoglutarate <=> 3-(4-Hydroxyphenyl)pyruvate + L-Glutamate (R00734, EC 2.6.1.1, 2.6.1.9). Catalysed by aspartate aminotransferase: D805_1529; histidinol-phosphate aminotransferase: D805_0586, D805_1470.
Dimethylallyl diphosphate <=> tRNA containing 6-isopentenyladenosine. Dimethylallyl diphosphate + tRNA adenine <=> Diphosphate + tRNA containing 6-isopentenyladenosine (R01122, EC 2.5.1.75). Catalysed by tRNA dimethylallyltransferase: miaA (D805_0719).
Dimethylallyl diphosphate <=> 1-Hydroxy-2-methyl-2-butenyl 4-diphosphate. Dimethylallyl diphosphate + 2 Oxidized ferredoxin + H2O <=> 1-Hydroxy-2-methyl-2-butenyl 4-diphosphate + 2 Reduced ferredoxin + 2 H+ (R08210, EC 1.17.7.4). Catalysed by 4-hydroxy-3-methylbut-2-en-1-yl diphosphate reductase: ispH.
L-Valine <=> 3-Methyl-2-oxobutanoic acid. L-Valine + Pyruvate <=> 3-Methyl-2-oxobutanoic acid + L-Alanine (R01215, EC 2.6.1.66). Catalysed by alanine-synthesizing transaminase: D805_1071.
2-Oxoglutarate <=> Succinyl-CoA. 2-Oxoglutarate + CoA + NAD+ <=> Succinyl-CoA + CO2 + NADH + H+ (R08549, EC 1.2.1.105). Catalysed by dihydrolipoyl dehydrogenase: D805_1779.
L-Glutamate <=> 2-Oxoglutarate. 2 L-Glutamate + NADP+ <=> L-Glutamine + 2-Oxoglutarate + NADPH + H+ (R00114, EC 1.4.1.13). Catalysed by glutamate synthase (NADPH) large chain: D805_1001; glutamate synthase (NADPH) small chain: gltD (D805_1002).
L-Glutamate <=> L-Glutamyl 5-phosphate. ATP + L-Glutamate <=> ADP + L-Glutamyl 5-phosphate (R00239, EC 2.7.2.11). Catalysed by glutamate 5-kinase: D805_1530.
L-Glutamate <=> N-Acetyl-L-glutamate. Acetyl-CoA + L-Glutamate <=> CoA + N-Acetyl-L-glutamate (R00259, EC 2.3.1.1). Catalysed by glutamate N-acetyltransferase / amino-acid N-acetyltransferase: argJ (D805_1763); N-acetylglutamate synthase: D805_0523.
N-Acetyl-L-glutamate <=> N-Acetyl-L-glutamate 5-phosphate. ATP + N-Acetyl-L-glutamate <=> ADP + N-Acetyl-L-glutamate 5-phosphate (R02649, EC 2.7.2.8). Catalysed by acetylglutamate kinase: D805_1762.
3-Phospho-D-glycerate <=> 3-Phospho-D-glyceroyl phosphate. ATP + 3-Phospho-D-glycerate <=> ADP + 3-Phospho-D-glyceroyl phosphate (R01512, EC 2.7.2.3). Catalysed by phosphoglycerate kinase: pgk (D805_1075).
3-Phospho-D-glycerate <=> 3-Phosphonooxypyruvate. 3-Phospho-D-glycerate + NAD+ <=> 3-Phosphonooxypyruvate + NADH + H+ (R01513, EC 1.1.1.95). Catalysed by D-3-phosphoglycerate dehydrogenase / 2-oxoglutarate reductase: D805_0602.
L-Serine <=> Pyruvate. L-Serine <=> Pyruvate + Ammonia (R00220, EC 4.3.1.17, 4.3.1.19). Catalysed by L-serine dehydratase: D805_0847; threonine dehydratase: D805_1796.
L-Serine <=> O-Phospho-L-serine. O-Phospho-L-serine + H2O <=> L-Serine + Orthophosphate (R00582, EC 3.1.3.3). Catalysed by phosphoserine phosphatase: D805_1154.
O-Phospho-L-serine <=> 3-Phosphonooxypyruvate. O-Phospho-L-serine + 2-Oxoglutarate <=> 3-Phosphonooxypyruvate + L-Glutamate (R04173, EC 2.6.1.52). Catalysed by phosphoserine aminotransferase: D805_1360.
L-Serine <=> L-Cysteine. L-Serine + Hydrogen sulfide <=> L-Cysteine + H2O (R00891, EC 4.2.1.22). Catalysed by cystathionine beta-synthase: D805_1238.
L-Serine <=> L-Cystathionine. L-Serine + L-Homocysteine <=> L-Cystathionine + H2O (R01290, EC 4.2.1.22). Catalysed by cystathionine beta-synthase: D805_1238.
L-Cystathionine <=> L-Homocysteine. L-Cystathionine + H2O <=> L-Homocysteine + Ammonia + Pyruvate (R01286, EC 4.4.1.13). Catalysed by cysteine-S-conjugate beta-lyase: D805_0510; cysteine-S-conjugate beta-lyase: D805_0027.
2-(2'-Methylthio)ethylmalic acid <=> 3-(2'-Methylthio)ethylmalic acid (R08620, EC 4.2.1.170). Catalysed by 3-isopropylmalate/(R)-2-methylmalate dehydratase large subunit: D805_0264.
2-Oxo-5-methylthiopentanoic acid <=> Homomethionine. 2-Oxo-5-methylthiopentanoic acid + L-Amino acid <=> Homomethionine + 2-Oxo acid (R08622, EC 2.6.1.-). Catalysed by branched-chain amino acid aminotransferase: D805_0990.
L-Homocysteine <=> L-Methionine. 5-Methyltetrahydropteroyltri-L-glutamate + L-Homocysteine <=> Tetrahydropteroyltri-L-glutamate + L-Methionine (R04405, EC 2.1.1.14). Catalysed by 5-methyltetrahydropteroyltriglutamate--homocysteine methyltransferase: D805_1097.
D-Glycerate <=> 2-Phospho-D-glycerate. D-Glycerate + ATP <=> 2-Phospho-D-glycerate + ADP (R08572, EC 2.7.1.165). Catalysed by glycerate 2-kinase: D805_0506.
2-Phospho-D-glycerate <=> Phosphoenolpyruvate. 2-Phospho-D-glycerate <=> Phosphoenolpyruvate + H2O (R00658, EC 4.2.1.11). Catalysed by enolase 1/2/3: eno (D805_0822).
2-Phospho-D-glycerate <=> 3-Phospho-D-glycerate (R01518, EC 5.4.2.11). Catalysed by 2,3-bisphosphoglycerate-dependent phosphoglycerate mutase: gpmA (D805_1366).
Ammonia <=> L-Glutamine. L-Glutamine + H2O <=> L-Glutamate + Ammonia (R00256, EC 6.3.5.5). Catalysed by carbamoyl-phosphate synthase large subunit: D805_1166; carbamoyl-phosphate synthase small subunit: D805_1167.
L-Proline <=> (S)-1-Pyrroline-5-carboxylate. L-Proline + NAD+ <=> (S)-1-Pyrroline-5-carboxylate + NADH + H+ (R01248, EC 1.5.1.2). Catalysed by pyrroline-5-carboxylate reductase: D805_0798, D805_0799.
L-Proline <=> (S)-1-Pyrroline-5-carboxylate. L-Proline + NADP+ <=> (S)-1-Pyrroline-5-carboxylate + NADPH + H+ (R01251, EC 1.5.1.2). Catalysed by pyrroline-5-carboxylate reductase: D805_0798, D805_0799.
Links sn-Glycerol 3-phosphate and Glycerol. sn-Glycerol 3-phosphate + H2O <=> Glycerol + Orthophosphate (R00841, EC 3.1.3.21). Catalysed by glycerol-1-phosphatase: D805_1750.
Phosphatidate <=> CDP-diacylglycerol. CTP + Phosphatidate <=> Diphosphate + CDP-diacylglycerol (R01799, EC 2.7.7.41). Catalysed by phosphatidate cytidylyltransferase: D805_1015.
Phosphatidate <=> 1-Acyl-sn-glycerol 3-phosphate. Phosphatidate + CoA <=> 1-Acyl-sn-glycerol 3-phosphate + Acyl-CoA (R02241, EC 2.3.1.51). Catalysed by 1-acyl-sn-glycerol-3-phosphate acyltransferase: D805_0733.
L-Glutamate 5-semialdehyde <=> L-Glutamyl 5-phosphate. L-Glutamate 5-semialdehyde + Orthophosphate + NADP+ <=> L-Glutamyl 5-phosphate + NADPH + H+ (R03313, EC 1.2.1.41). Catalysed by glutamate-5-semialdehyde dehydrogenase: proA (D805_1739).
N-Acetyl-L-glutamate 5-semialdehyde <=> N-Acetyl-L-glutamate 5-phosphate. N-Acetyl-L-glutamate 5-semialdehyde + Orthophosphate + NADP+ <=> N-Acetyl-L-glutamate 5-phosphate + NADPH + H+ (R03443, EC 1.2.1.38). Catalysed by N-acetyl-gamma-glutamyl-phosphate reductase: argC (D805_1764).
sn-Glycerol 3-phosphate <=> Glycerone phosphate. sn-Glycerol 3-phosphate + NAD+ <=> Glycerone phosphate + NADH + H+ (R00842, EC 1.1.1.94). Catalysed by glycerol-3-phosphate dehydrogenase (NAD(P)+): gpsA (D805_0276).
sn-Glycerol 3-phosphate <=> Glycerone phosphate. sn-Glycerol 3-phosphate + NADP+ <=> Glycerone phosphate + NADPH + H+ (R00844, EC 1.1.1.94). Catalysed by glycerol-3-phosphate dehydrogenase (NAD(P)+): gpsA.
D-Ribulose 5-phosphate <=> D-Xylulose 5-phosphate (R01529, EC 5.1.3.1). Catalysed by ribulose-phosphate 3-epimerase: D805_1024.
D-Fructose 1,6-bisphosphate <=> Glycerone phosphate + D-Glyceraldehyde 3-phosphate (R01068, EC 4.1.2.13). Catalysed by fructose-bisphosphate aldolase, class II: D805_0098.
D-Glyceraldehyde 3-phosphate <=> Glycerone phosphate (R01015, EC 5.3.1.1). Catalysed by triosephosphate isomerase (TIM): tpiA (D805_1074).
D-Glyceraldehyde 3-phosphate <=> 3-Phospho-D-glyceroyl phosphate. D-Glyceraldehyde 3-phosphate + Orthophosphate + NAD+ <=> 3-Phospho-D-glyceroyl phosphate + NADH + H+ (R01061, EC 1.2.1.12). Catalysed by glyceraldehyde 3-phosphate dehydrogenase (phosphorylating): D805_0669.
D-Glyceraldehyde 3-phosphate + D-Fructose 6-phosphate <=> D-Erythrose 4-phosphate + D-Xylulose 5-phosphate. D-Fructose 6-phosphate + D-Glyceraldehyde 3-phosphate <=> D-Erythrose 4-phosphate + D-Xylulose 5-phosphate (R01067, EC 2.2.1.1). Catalysed by transketolase: D805_1069.
D-Glyceraldehyde 3-phosphate + Sedoheptulose 7-phosphate <=> D-Xylulose 5-phosphate + D-Ribose 5-phosphate. Sedoheptulose 7-phosphate + D-Glyceraldehyde 3-phosphate <=> D-Ribose 5-phosphate + D-Xylulose 5-phosphate (R01641, EC 2.2.1.1). Catalysed by transketolase: D805_1069.
D-Ribose 5-phosphate <=> 5-Phospho-alpha-D-ribose 1-diphosphate. ATP + D-Ribose 5-phosphate <=> AMP + 5-Phospho-alpha-D-ribose 1-diphosphate (R01049, EC 2.7.6.1). Catalysed by ribose-phosphate pyrophosphokinase: D805_0231, D805_1736.
D-Ribose 5-phosphate <=> D-Ribulose 5-phosphate (R01056, EC 5.3.1.6). Catalysed by ribose 5-phosphate isomerase A: D805_1411.
D-Glyceraldehyde 3-phosphate + Sedoheptulose 7-phosphate <=> D-Erythrose 4-phosphate + D-Fructose 6-phosphate. Sedoheptulose 7-phosphate + D-Glyceraldehyde 3-phosphate <=> D-Erythrose 4-phosphate + D-Fructose 6-phosphate (R08575, EC 2.2.1.2). Catalysed by transaldolase: D805_1070.
2-Oxoadipate <=> Glutaryl-CoA. 2-Oxoadipate + CoA + NAD+ <=> Glutaryl-CoA + CO2 + NADH + H+ (R01933, EC 1.2.1.-). Catalysed by dihydrolipoyl dehydrogenase: D805_1779.
Indole <=> L-Tryptophan. L-Serine + Indole <=> L-Tryptophan + H2O (R00674, EC 4.2.1.20). Catalysed by tryptophan synthase alpha chain: trpA; tryptophan synthase beta chain: D805_1020.
Propanoyl-CoA <=> (S)-Methylmalonyl-CoA. ATP + Propanoyl-CoA + HCO3- <=> ADP + Orthophosphate + (S)-Methylmalonyl-CoA (R01859, EC 6.4.1.3). Catalysed by propionyl-CoA carboxylase beta subunit: D805_1519; acetyl-CoA/propionyl-CoA/long-chain acyl-CoA carboxylase, biotin carboxylase, biotin carboxyl carrier protein: D805_1223, D805_1520.
Prephenate <=> 3-(4-Hydroxyphenyl)pyruvate. Prephenate + NAD+ <=> 3-(4-Hydroxyphenyl)pyruvate + CO2 + NADH + H+ (R01728, EC 1.3.1.12). Catalysed by prephenate dehydrogenase: D805_0682.
Isocitrate <=> Oxalosuccinate. Isocitrate + NADP+ <=> Oxalosuccinate + NADPH + H+ (R01899, EC 1.1.1.42). Catalysed by isocitrate dehydrogenase: D805_1006.
Oxalosuccinate <=> 2-Oxoglutarate. Oxalosuccinate <=> 2-Oxoglutarate + CO2 (R00268, EC 1.1.1.42). Catalysed by isocitrate dehydrogenase: D805_1006.
D-Glucose 1-phosphate <=> alpha-D-Glucose 6-phosphate (R00959, EC 5.4.2.2). Catalysed by phosphoglucomutase: D805_1385.
alpha-D-Glucose 6-phosphate <=> beta-D-Glucose 6-phosphate (R02739, EC 5.3.1.9). Catalysed by glucose-6-phosphate isomerase: pgi (D805_0324).
beta-D-Glucose 6-phosphate <=> D-Glucono-1,5-lactone 6-phosphate. beta-D-Glucose 6-phosphate + NADP+ <=> D-Glucono-1,5-lactone 6-phosphate + NADPH + H+ (R02736, EC 1.1.1.363, 1.1.1.49). Catalysed by glucose-6-phosphate 1-dehydrogenase: D805_0185.
D-Glucono-1,5-lactone 6-phosphate <=> 6-Phospho-D-gluconate. D-Glucono-1,5-lactone 6-phosphate + H2O <=> 6-Phospho-D-gluconate (R02035, EC 3.1.1.31). Catalysed by 6-phosphogluconolactonase: D805_0182.
6-Phospho-D-gluconate <=> D-Ribulose 5-phosphate. 6-Phospho-D-gluconate + NADP+ <=> D-Ribulose 5-phosphate + CO2 + NADPH + H+ (R01528, EC 1.1.1.44). Catalysed by 6-phosphogluconate dehydrogenase: D805_0181.
6-Phospho-D-gluconate <=> D-Ribulose 5-phosphate. 6-Phospho-D-gluconate + NAD+ <=> D-Ribulose 5-phosphate + CO2 + NADH + H+ (R10221, EC 1.1.1.343). Catalysed by 6-phosphogluconate dehydrogenase: D805_0181.
beta-D-Glucose 6-phosphate <=> D-Glucono-1,5-lactone 6-phosphate. beta-D-Glucose 6-phosphate + NAD+ <=> D-Glucono-1,5-lactone 6-phosphate + NADH + H+ (R10907, EC 1.1.1.363). Catalysed by glucose-6-phosphate 1-dehydrogenase: D805_0185.
alpha-D-Glucose 6-phosphate <=> beta-D-Fructose 6-phosphate (R02740, EC 5.3.1.9). Catalysed by glucose-6-phosphate isomerase: pgi.
alpha-D-Glucose 6-phosphate <=> D-Fructose 6-phosphate (R13199, EC 5.3.1.9). Catalysed by glucose-6-phosphate isomerase: pgi.
D-Glucose 1-phosphate <=> D-Glucose 6-phosphate (R08639, EC 5.4.2.2). Catalysed by phosphoglucomutase: D805_1385.
D-Glucose 6-phosphate <=> D-Fructose 6-phosphate (R00771, EC 5.3.1.9). Catalysed by glucose-6-phosphate isomerase: pgi.
D-Glucose 6-phosphate <=> 1D-myo-Inositol 3-phosphate (R07324, EC 5.5.1.4). Catalysed by myo-inositol-1-phosphate synthase: D805_1634.
1D-myo-Inositol 3-phosphate <=> myo-Inositol. 1D-myo-Inositol 3-phosphate + H2O <=> myo-Inositol + Orthophosphate (R01187, EC 3.1.3.25). Catalysed by myo-inositol-1(or 4)-monophosphatase: D805_1150.
Starch <=> D-Glucose 1-phosphate. Starch + Orthophosphate <=> Amylose + D-Glucose 1-phosphate (R02111, EC 2.4.1.1). Catalysed by glycogen phosphorylase: D805_0047; 4-alpha-glucanotransferase: D805_1459, D805_1691; pullulanase: D805_0968, D805_1690.
Starch <=> Maltose + Dextrin. Starch <=> Dextrin + Maltose (R02112, EC 3.2.1.1). Catalysed by alpha-amylase: D805_0969; maltose alpha-D-glucosyltransferase / alpha-amylase: D805_1686.
Maltodextrin <=> Maltose. Maltodextrin + H2O <=> Maltose (R11262, EC 3.2.1.1). Catalysed by alpha-amylase: D805_0969; maltose alpha-D-glucosyltransferase / alpha-amylase: D805_1686.
L-Homoserine <=> O-Succinyl-L-homoserine. Succinyl-CoA + L-Homoserine <=> CoA + O-Succinyl-L-homoserine (R01777, EC 2.3.1.46). Catalysed by homoserine O-succinyltransferase/O-acetyltransferase: D805_1564.
O-Succinyl-L-homoserine <=> Succinate + L-Cystathionine. O-Succinyl-L-homoserine + L-Cysteine <=> L-Cystathionine + Succinate (R03260, EC 2.5.1.48). Catalysed by cystathionine gamma-synthase: D805_1237.
Succinate <=> Succinyl-CoA. ATP + Succinate + CoA <=> ADP + Orthophosphate + Succinyl-CoA (R00405, EC 6.2.1.5). Catalysed by succinyl-CoA synthetase alpha subunit: D805_1049; succinyl-CoA synthetase beta subunit: D805_1050.
Succinate <=> Fumarate. Quinone + Succinate <=> Hydroquinone + Fumarate (R02164, EC 1.3.5.1). Catalysed by succinate dehydrogenase flavoprotein subunit: D805_0781; succinate dehydrogenase iron-sulfur subunit: D805_0780.
L-Threonine <=> Glycine. L-Threonine <=> Glycine + Acetaldehyde (R00751, EC 4.1.2.48). Catalysed by threonine aldolase: D805_0055.
L-Threonine <=> 2-Oxobutanoate. L-Threonine <=> 2-Oxobutanoate + Ammonia (R00996, EC 4.3.1.19). Catalysed by threonine dehydratase: D805_1796.
Aminofructose 6-phosphate <=> Iminoerythrose 4-phosphate. Aminofructose 6-phosphate + D-Ribose 5-phosphate <=> Iminoerythrose 4-phosphate + Sedoheptulose 7-phosphate (R06590, EC 2.2.1.1). Catalysed by transketolase: D805_1069.
AMP <=> ADP. ATP + AMP <=> 2 ADP (R00127, EC 2.7.4.3). Catalysed by adenylate kinase: adk (D805_1430).
IMP <=> 1-(5'-Phosphoribosyl)-5-formamido-4-imidazolecarboxamide. IMP + H2O <=> 1-(5'-Phosphoribosyl)-5-formamido-4-imidazolecarboxamide (R01127, EC 3.5.4.10). Catalysed by phosphoribosylaminoimidazolecarboxamide formyltransferase / IMP cyclohydrolase: purH (D805_1047).
IMP <=> Xanthosine 5'-phosphate. IMP + NAD+ + H2O <=> Xanthosine 5'-phosphate + NADH + H+ (R01130, EC 1.1.1.205). Catalysed by IMP dehydrogenase: D805_1007, D805_1294.
Xanthosine 5'-phosphate <=> Xanthine. Xanthosine 5'-phosphate + Diphosphate <=> Xanthine + 5-Phospho-alpha-D-ribose 1-diphosphate (R02142, EC 2.4.2.22, 2.4.2.8). Catalysed by hypoxanthine phosphoribosyltransferase: D805_1339; xanthine phosphoribosyltransferase: D805_0953.
Xanthosine 5'-phosphate <=> Xanthosine. Xanthosine 5'-phosphate + H2O <=> Xanthosine + Orthophosphate (R02719, EC 3.1.3.5). Catalysed by 5'-nucleotidase: D805_1604.
L-Asparagine <=> L-Aspartate. L-Asparagine + H2O <=> L-Aspartate + Ammonia (R00485, EC 3.5.1.1). Catalysed by L-asparaginase: D805_1568.
(S)-Lactate <=> Pyruvate. (S)-Lactate + NAD+ <=> Pyruvate + NADH + H+ (R00703, EC 1.1.1.27). Catalysed by L-lactate dehydrogenase: D805_0597.
Ethanol <=> Acetaldehyde. Ethanol + NAD+ <=> Acetaldehyde + NADH + H+ (R00754, EC 1.1.1.1). Catalysed by acetaldehyde dehydrogenase / alcohol dehydrogenase: D805_1455.
5-Phosphoribosylamine <=> 5-Phospho-alpha-D-ribose 1-diphosphate. 5-Phosphoribosylamine + Diphosphate + L-Glutamate <=> L-Glutamine + 5-Phospho-alpha-D-ribose 1-diphosphate + H2O (R01072, EC 2.4.2.14). Catalysed by amidophosphoribosyltransferase: D805_1202.
L-Leucine <=> 4-Methyl-2-oxopentanoate. L-Leucine + 2-Oxoglutarate <=> 4-Methyl-2-oxopentanoate + L-Glutamate (R01090, EC 2.6.1.42). Catalysed by branched-chain amino acid aminotransferase: D805_0990.
alpha-D-Glucose <=> beta-D-Glucose (R01602, EC 5.1.3.3). Catalysed by aldose 1-epimerase: D805_0666.
beta-D-Glucose <=> beta-D-Glucose 6-phosphate. Polyphosphate + beta-D-Glucose <=> Polyphosphate + beta-D-Glucose 6-phosphate (R02187, EC 2.7.1.63). Catalysed by polyphosphate glucokinase: D805_1788.
Apo-[acyl-carrier protein] <=> Acyl-carrier protein. CoA + Apo-[acyl-carrier protein] <=> Adenosine 3',5'-bisphosphate + Acyl-carrier protein (R01625, EC 2.7.8.7). Catalysed by holo-[acyl-carrier protein] synthase: D805_1515.
alpha-D-Glucose <=> alpha-D-Glucose 6-phosphate. Polyphosphate + alpha-D-Glucose <=> Polyphosphate + alpha-D-Glucose 6-phosphate (R02189, EC 2.7.1.63). Catalysed by polyphosphate glucokinase: D805_1788.
N-Acetylornithine <=> N-Acetyl-L-glutamate 5-semialdehyde. N-Acetylornithine + 2-Oxoglutarate <=> N-Acetyl-L-glutamate 5-semialdehyde + L-Glutamate (R02283, EC 2.6.1.11). Catalysed by acetylornithine/N-succinyldiaminopimelate aminotransferase: argD (D805_1761).
Prunasin <=> Mandelonitrile. Prunasin + H2O <=> Mandelonitrile + D-Glucose (R02558, EC 3.2.1.21). Catalysed by beta-glucosidase: D805_0495.
Prunasin <=> Amygdalin. Prunasin + D-Glucose <=> Amygdalin + H2O (R02985, EC 3.2.1.21). Catalysed by beta-glucosidase: D805_0495.
5-Phosphoribosylamine <=> 5'-Phosphoribosylglycinamide. ATP + 5-Phosphoribosylamine + Glycine <=> ADP + Orthophosphate + 5'-Phosphoribosylglycinamide (R04144, EC 6.3.4.13). Catalysed by phosphoribosylamine---glycine ligase: D805_1204.
5'-Phosphoribosyl-N-formylglycinamide <=> 2-(Formamido)-N1-(5'-phosphoribosyl)acetamidine. ATP + 5'-Phosphoribosyl-N-formylglycinamide + L-Glutamine + H2O <=> ADP + Orthophosphate + 2-(Formamido)-N1-(5'-phosphoribosyl)acetamidine + L-Glutamate (R04463, EC 6.3.5.3). Catalysed by phosphoribosylformylglycinamidine synthase: D805_1189.
2-(Formamido)-N1-(5'-phosphoribosyl)acetamidine <=> Aminoimidazole ribotide. ATP + 2-(Formamido)-N1-(5'-phosphoribosyl)acetamidine <=> ADP + Orthophosphate + Aminoimidazole ribotide (R04208, EC 6.3.3.1). Catalysed by phosphoribosylformylglycinamidine cyclo-ligase: D805_1203.
Aminoimidazole ribotide <=> 5-Carboxyamino-1-(5-phospho-D-ribosyl)imidazole. ATP + Aminoimidazole ribotide + HCO3- <=> ADP + Orthophosphate + 5-Carboxyamino-1-(5-phospho-D-ribosyl)imidazole (R07404, EC 6.3.4.18). Catalysed by 5-(carboxyamino)imidazole ribonucleotide synthase: D805_1211.
5-Carboxyamino-1-(5-phospho-D-ribosyl)imidazole <=> 1-(5-Phospho-D-ribosyl)-5-amino-4-imidazolecarboxylate (R07405, EC 5.4.99.18). Catalysed by 5-(carboxyamino)imidazole ribonucleotide mutase: D805_1212.
1-(5-Phospho-D-ribosyl)-5-amino-4-imidazolecarboxylate <=> 1-(5'-Phosphoribosyl)-5-amino-4-(N-succinocarboxamide)-imidazole. ATP + 1-(5-Phospho-D-ribosyl)-5-amino-4-imidazolecarboxylate + L-Aspartate <=> ADP + Orthophosphate + 1-(5'-Phosphoribosyl)-5-amino-4-(N-succinocarboxamide)-imidazole (R04591, EC 6.3.2.6). Catalysed by phosphoribosylaminoimidazole-succinocarboxamide synthase: D805_1188.
1-(5'-Phosphoribosyl)-5-amino-4-(N-succinocarboxamide)-imidazole <=> 1-(5'-Phosphoribosyl)-5-amino-4-imidazolecarboxamide. 1-(5'-Phosphoribosyl)-5-amino-4-(N-succinocarboxamide)-imidazole <=> Fumarate + 1-(5'-Phosphoribosyl)-5-amino-4-imidazolecarboxamide (R04559, EC 4.3.2.2). Catalysed by adenylosuccinate lyase: D805_1145.
1-(5'-Phosphoribosyl)-5-amino-4-imidazolecarboxamide <=> 1-(5'-Phosphoribosyl)-5-formamido-4-imidazolecarboxamide. 10-Formyltetrahydrofolate + 1-(5'-Phosphoribosyl)-5-amino-4-imidazolecarboxamide <=> Tetrahydrofolate + 1-(5'-Phosphoribosyl)-5-formamido-4-imidazolecarboxamide (R04560, EC 2.1.2.3). Catalysed by phosphoribosylaminoimidazolecarboxamide formyltransferase / IMP cyclohydrolase: purH.
5'-Phosphoribosylglycinamide <=> 5'-Phosphoribosyl-N-formylglycinamide. Formate + ATP + 5'-Phosphoribosylglycinamide <=> ADP + Orthophosphate + 5'-Phosphoribosyl-N-formylglycinamide (R06974, EC 6.3.1.21). Catalysed by phosphoribosylglycinamide formyltransferase 2: purT (D805_1187).
N6-Acetyl-LL-2,6-diaminoheptanedioate <=> N-Acetyl-L-2-amino-6-oxopimelate. N6-Acetyl-LL-2,6-diaminoheptanedioate + 2-Oxoglutarate <=> N-Acetyl-L-2-amino-6-oxopimelate + L-Glutamate (R04467, EC 2.6.1.-). Catalysed by aminotransferase: D805_0525.
Very-long-chain acyl-CoA <=> Very-long-chain alpha-carboxyacyl-CoA. ATP + Very-long-chain acyl-CoA + HCO3- <=> ADP + Orthophosphate + Very-long-chain alpha-carboxyacyl-CoA (R13256, EC 6.4.1.-). Catalysed by acetyl-CoA/propionyl-CoA/long-chain acyl-CoA carboxylase, biotin carboxylase, biotin carboxyl carrier protein: D805_1223, D805_1520.
Links Sinigrin and Sinigrin-6-phosphate. Sinigrin + Protein N(pi)-phospho-L-histidine <=> Sinigrin-6-phosphate + Protein histidine (R13791, EC 2.7.1.-). Catalysed by beta-glucoside PTS system EIICBA component: D805_1383.
UDP-glucose <=> D-Glucose 1-phosphate. UTP + D-Glucose 1-phosphate <=> Diphosphate + UDP-glucose (R00289, EC 2.7.7.9). Catalysed by UTP--glucose-1-phosphate uridylyltransferase: D805_1040.
D-Fructose <=> D-Fructose 6-phosphate. ATP + D-Fructose <=> ADP + D-Fructose 6-phosphate (R00760, EC 2.7.1.4). Catalysed by fructokinase: D805_0648.
Sucrose <=> D-Fructose. Sucrose + H2O <=> D-Fructose + D-Glucose (R00801, EC 3.2.1.20, 3.2.1.26). Catalysed by alpha-glucosidase: D805_0133, D805_1350; beta-fructofuranosidase: D805_0552, D805_1288.
Enzyme N6-(dihydrolipoyl)lysine + NAD+ <=> Enzyme N6-(lipoyl)lysine + NADH + H+ (R07618, EC 1.8.1.4). Catalysed by dihydrolipoyl dehydrogenase: D805_1779.

## Modules complete in this genome
Valine/isoleucine biosynthesis, pyruvate => valine / 2-oxobutanoate => isoleucine (M00019)
Threonine biosynthesis, aspartate => homoserine => threonine (M00018)
Leucine biosynthesis, 2-oxoisovalerate => 2-oxoisocaproate (M00432)
dTDP-L-Rha biosynthesis, Glc-1P => dTDP-L-Rha (M00793)
